Pentose phosphate pathway in an organism or community that the file does not name
Subsystem of NT5007 (franciscozorrilla/melanie_screen_GEMs), a genome-scale metabolic model of an organism or community that the file does not name. It holds 9 reactions and 7 genes.
The model file names no subsystems; reactions are grouped by the subsystem or pathway that their identifiers have in BiGG, VMH, KEGG or MetaCyc, so a group may be only a fragment of its pathway.

- D-Glucose 6-phosphate + NADP+ ⇌ 6-phospho-D-glucono-1,5-lactone + H+ + NADPH in the cytosol. Glucose 6-phosphate dehydrogenase (EC 1.1.1.49), encoded by NZ_WBOA01000005_1_32.
- 6-phospho-D-glucono-1,5-lactone + H2O → 6-Phospho-D-gluconate + H+ in the cytosol. 6-phosphogluconolactonase (EC 3.1.1.31), encoded by NZ_WBOA01000001_1_206.
- 6-Phospho-D-gluconate + NADP+ → CO2 + NADPH + D-Ribulose 5-phosphate in the cytosol. Phosphogluconate dehydrogenase (EC 1.1.1.44), encoded by NZ_WBOA01000002_1_411.
- D-Ribulose 5-phosphate ⇌ D-Xylulose 5-phosphate in the cytosol. Ribulose 5-phosphate 3-epimerase (EC 5.1.3.1), encoded by NZ_WBOA01000001_1_780.
- D-Erythrose 4-phosphate + D-Xylulose 5-phosphate ⇌ D-Fructose 6-phosphate + Glyceraldehyde 3-phosphate in the cytosol. Transketolase (EC 2.2.1.1), no gene assigned.
- Alpha-D-Ribose 5-phosphate ⇌ D-Ribulose 5-phosphate in the cytosol. Ribose-5-phosphate isomerase (EC 5.3.1.6), encoded by NZ_WBOA01000001_1_991.
- D-Glucose 6-phosphate ⇌ Beta D glucose 6 phosphate in the cytosol. Glucose 6 phosphate isomerase (EC 5.3.1.9), encoded by NZ_WBOA01000001_1_298.
- ATP + Sedoheptulose 7-phosphate → ADP + H+ + Sedoheptulose 1,7-bisphosphate in the cytosol. Phosphofructokinase (s7p) (EC 2.7.1.11), encoded by NZ_WBOA01000001_1_666.
- H2O + Sedoheptulose 1,7-bisphosphate → Phosphate + Sedoheptulose 7-phosphate in the cytosol. Sedoheptulose-bisphosphatase (EC 3.1.3.37), no gene assigned.

Genes: NZ_WBOA01000005_1_32, NZ_WBOA01000001_1_298, NZ_WBOA01000002_1_411, NZ_WBOA01000001_1_666, NZ_WBOA01000001_1_206, NZ_WBOA01000001_1_780, NZ_WBOA01000001_1_991